GCA_003479805.1 (dienerlab/2026_strain_course): superoxide radicals degradation
Organism: an organism or community that the file does not name
4 reactions and 1 gene.

1. hydrogen-peroxide:hydrogen-peroxide oxidoreductase, EC 1.11.1.6, 1.11.1.21
   2 H2O2 => 2 H2O + O2  (cytosol)
   Genes: QUHV01000005_1_94

2. methanol:hydrogen-peroxide oxidoreductase, EC 1.11.1.6, 1.11.1.21
   H2O2 + Methanol => 2 H2O + Formaldehyde  (cytosol)
   Genes: QUHV01000005_1_94

3. Hydorogen-peroxide:hydrogen-peroxide oxidoreductase, EC 1.11.1.6, 1.11.1.21
   3 O2 + 2 3-Hydroxyanthranilate => 3 H2O2 + Cinnavalininate  (cytosol)
   Genes: QUHV01000005_1_94

4. Hydorogen-peroxide:hydrogen-peroxide oxidoreductase, EC 1.11.1.6, 1.11.1.21
   4 O2 + 2 3-Hydroxyanthranilate => 2 H+ + 2 H2O2 + Cinnavalininate + 2 O2-  (cytosol)
   Genes: QUHV01000005_1_94